Metabolite Repair in an organism or community that the file does not name
Subsystem of P3_C1 (Mvgnu/glyclact), a genome-scale metabolic model of an organism or community that the file does not name. It holds 6 reactions and 1 gene.
The model file names no subsystems; reactions are grouped by the subsystem or pathway that their identifiers have in BiGG, VMH, KEGG or MetaCyc, so a group may be only a fragment of its pathway.

- H2O + NADH -> (R)-NADHX in the cytosol. NADH hydratase, spontaneous (no gene).
- Adenosine 5'-(3-{5-[(2S)-5-carbamoyl-2-hydroxy-3,4-dihydropyridin-1-yl]-5-deoxy-?-D-ribofuranosyl} dihydrogen diphosphate) <-> (R)-NADHX in the cytosol. NADHX epimerase, encoded by JPAIHIEJ_00228.
- ADP + Adenosine 5'-(3-{5-[(2S)-5-carbamoyl-2-hydroxy-3,4-dihydropyridin-1-yl]-5-deoxy-?-D-ribofuranosyl} dihydrogen diphosphate) -> AMP + H+ + NADH + Phosphate in the cytosol. NADHX dehydratase, encoded by JPAIHIEJ_00228.
- H2O + NADPH -> (R)-NADPHX in the cytosol. NADPH hydratase, spontaneous (no gene).
- (R)-NADPHX <-> (S)-NADPHX in the cytosol. NADPHX epimerase, encoded by JPAIHIEJ_00228.
- ADP + (S)-NADPHX -> AMP + H+ + NADPH + Phosphate in the cytosol. NADPHX dehydratase, encoded by JPAIHIEJ_00228.